BT (cumbof/muODE): trehalose degradation II (cytosolic)
Organism: an organism or community that the file does not name
37 reactions and 1 gene.

reaction | equation | compartment | EC | gene rule | PMID
ATP:D-glucose 6-phosphotransferase | D-Glucose + ATP => H+ + ADP + D-glucose-6-phosphate | cytosol | 2.7.1.1, 2.7.1.2 | CP092641_1_348 | -
ITP:D-glucose 6-phosphotransferase | D-Glucose + ITP => H+ + D-glucose-6-phosphate + IDP | cytosol | 2.7.1.1, 2.7.1.2 | CP092641_1_348 | -
ATP:D-fructose 6-phosphotransferase | ATP + D-Fructose => H+ + ADP + D-fructose-6-phosphate | cytosol | 2.7.1.1, 2.7.1.2 | CP092641_1_348 | -
ITP:D-fructose 6-phosphotransferase | D-Fructose + ITP => H+ + IDP + D-fructose-6-phosphate | cytosol | 2.7.1.1, 2.7.1.2 | CP092641_1_348 | -
dATP:D-glucose 6-phosphotransferase | D-Glucose + dATP => H+ + D-glucose-6-phosphate + dADP | cytosol | 2.7.1.1, 2.7.1.2 | CP092641_1_348 | -
dATP:D-fructose 6-phosphotransferase | D-Fructose + dATP => H+ + D-fructose-6-phosphate + dADP | cytosol | 2.7.1.1, 2.7.1.2 | CP092641_1_348 | -
ATP:D-mannose 6-phosphotransferase | ATP + D-Mannose => H+ + ADP + D-mannose-6-phosphate | cytosol | 2.7.1.1, 2.7.1.2 | CP092641_1_348 | -
ITP:D-mannose 6-phosphotransferase | ITP + D-Mannose => H+ + IDP + D-mannose-6-phosphate | cytosol | 2.7.1.1, 2.7.1.2 | CP092641_1_348 | -
dATP:D-mannose 6-phosphotransferase | dATP + D-Mannose => H+ + dADP + D-mannose-6-phosphate | cytosol | 2.7.1.1, 2.7.1.2 | CP092641_1_348 | -
ATP:beta-D-glucose 6-phosphotransferase | beta-D-Glucose + ATP => H+ + ADP + beta-D-Glucose 6-phosphate | cytosol | 2.7.1.1, 2.7.1.2 | CP092641_1_348 | -
ATP:D-glucosamine 6-phosphotransferase | ATP + GLUM => H+ + ADP + D-Glucosamine phosphate | cytosol | 2.7.1.1, 2.7.1.2 | CP092641_1_348 | -
ITP:D-glucosamine 6-phosphotransferase | ITP + GLUM => H+ + IDP + D-Glucosamine phosphate | cytosol | 2.7.1.1, 2.7.1.2 | CP092641_1_348 | -
dATP:D-glucosamine 6-phosphotransferase | dATP + GLUM => H+ + D-Glucosamine phosphate + dADP | cytosol | 2.7.1.1, 2.7.1.2 | CP092641_1_348 | -
ATP:D-hexose 6-phosphotransferase | ATP + D-Hexose => ADP + D-Hexose 6-phosphate | cytosol | 2.7.1.1, 2.7.1.2 | CP092641_1_348 | -
ITP:D-hexose 6-phosphotransferase | ITP + D-Hexose => IDP + D-Hexose 6-phosphate | cytosol | 2.7.1.1, 2.7.1.2 | CP092641_1_348 | -
dATP:D-hexose 6-phosphotransferase | dATP + D-Hexose => dADP + D-Hexose 6-phosphate | cytosol | 2.7.1.1, 2.7.1.2 | CP092641_1_348 | -
ATP:D-hexose 6-phosphotransferase | ATP + Sorbitol => H+ + ADP + Sorbitol 6-phosphate | cytosol | 2.7.1.1, 2.7.1.2 | CP092641_1_348 | -
ITP:D-hexose 6-phosphotransferase | ITP + Sorbitol => H+ + IDP + Sorbitol 6-phosphate | cytosol | 2.7.1.1, 2.7.1.2 | CP092641_1_348 | -
dATP:D-hexose 6-phosphotransferase | dATP + Sorbitol => H+ + dADP + Sorbitol 6-phosphate | cytosol | 2.7.1.1, 2.7.1.2 | CP092641_1_348 | -
ITP:D-glucose 6-phosphotransferase | ITP + ALPHA-D-GLUCOSE => H+ + IDP + 6-O-phosphonato-alpha-D-glucopyranose | cytosol | 2.7.1.1, 2.7.1.2 | CP092641_1_348 | -
ITP:D-glucose 6-phosphotransferase | beta-D-Glucose + ITP => H+ + IDP + beta-D-Glucose 6-phosphate | cytosol | 2.7.1.1, 2.7.1.2 | CP092641_1_348 | -
ATP:D-fructose 6-phosphotransferase | ATP + D-Fructose => H+ + ADP + 6-O-phosphonato-beta-D-fructofuranose | cytosol | 2.7.1.1, 2.7.1.2 | CP092641_1_348 | -
ITP:D-fructose 6-phosphotransferase | D-Fructose + ITP => H+ + IDP + 6-O-phosphonato-beta-D-fructofuranose | cytosol | 2.7.1.1, 2.7.1.2 | CP092641_1_348 | -
dATP:D-glucose 6-phosphotransferase | dATP + ALPHA-D-GLUCOSE => H+ + dADP + 6-O-phosphonato-alpha-D-glucopyranose | cytosol | 2.7.1.1, 2.7.1.2 | CP092641_1_348 | -
dATP:D-glucose 6-phosphotransferase | beta-D-Glucose + dATP => H+ + dADP + beta-D-Glucose 6-phosphate | cytosol | 2.7.1.1, 2.7.1.2 | CP092641_1_348 | -
dATP:D-fructose 6-phosphotransferase | D-Fructose + dATP => H+ + dADP + 6-O-phosphonato-beta-D-fructofuranose | cytosol | 2.7.1.1, 2.7.1.2 | CP092641_1_348 | -
ATP:D-mannose 6-phosphotransferase | ATP + ALPHA-D-MANNOSE => H+ + ADP + D-mannose-6-phosphate | cytosol | 2.7.1.1, 2.7.1.2 | CP092641_1_348 | -
ATP:D-mannose 6-phosphotransferase | ATP + beta-D-Mannose => H+ + ADP + D-mannose-6-phosphate | cytosol | 2.7.1.1, 2.7.1.2 | CP092641_1_348 | -
ITP:D-mannose 6-phosphotransferase | ITP + ALPHA-D-MANNOSE => H+ + IDP + D-mannose-6-phosphate | cytosol | 2.7.1.1, 2.7.1.2 | CP092641_1_348 | -
ITP:D-mannose 6-phosphotransferase | ITP + beta-D-Mannose => H+ + IDP + D-mannose-6-phosphate | cytosol | 2.7.1.1, 2.7.1.2 | CP092641_1_348 | -
dATP:D-mannose 6-phosphotransferase | dATP + ALPHA-D-MANNOSE => H+ + dADP + D-mannose-6-phosphate | cytosol | 2.7.1.1, 2.7.1.2 | CP092641_1_348 | -
dATP:D-mannose 6-phosphotransferase | dATP + beta-D-Mannose => H+ + dADP + D-mannose-6-phosphate | cytosol | 2.7.1.1, 2.7.1.2 | CP092641_1_348 | -
ATP:alpha-D-glucose 6-phosphotransferase | ATP + ALPHA-D-GLUCOSE => H+ + ADP + 6-O-phosphonato-alpha-D-glucopyranose | cytosol | 2.7.1.1, 2.7.1.2 | CP092641_1_348 | -
ATP:D-glucosamine 6-phosphotransferase | ATP + beta-D-Glucosamine => H+ + ADP + D-Glucosamine phosphate | cytosol | 2.7.1.1, 2.7.1.2 | CP092641_1_348 | -
ITP:D-glucosamine 6-phosphotransferase | ITP + beta-D-Glucosamine => H+ + IDP + D-Glucosamine phosphate | cytosol | 2.7.1.1, 2.7.1.2 | CP092641_1_348 | -
dATP:D-glucosamine 6-phosphotransferase | dATP + beta-D-Glucosamine => H+ + D-Glucosamine phosphate + dADP | cytosol | 2.7.1.1, 2.7.1.2 | CP092641_1_348 | -
ATP:D-fructose 6-phosphotransferase | ATP + FRUCTOSE => H+ + ADP + 6-O-phosphonato-beta-D-fructofuranose | cytosol | 2.7.1.1, 2.7.1.2 | CP092641_1_348 | -